UDP-N-acetylmuramoyl-pentapeptide biosynthesis III (meso-diaminopimelate containing) in an organism or community that the file does not name
Subsystem of SRR22360846_bin.1 (ParkinsonLab/Chicken_microbiome), a genome-scale metabolic model of an organism or community that the file does not name. It holds 6 reactions and 5 genes.

- Phosphoenolpyruvate + UDP-N-acetylglucosamine → Phosphate + UDP-N-acetylglucosamine enolpyruvate in the cytosol. Phosphoenolpyruvate:UDP-N-acetyl-D-glucosamine 1-carboxyvinyl-transferase (EC 2.5.1.7), encoded by k141_15270_51905_50670.
- H+ + NADH + UDP-N-acetylglucosamine enolpyruvate → NAD + UDP-MurNAc in the cytosol. UDP-N-acetylmuramate:NADP+ oxidoreductase (EC 1.3.1.98, 1.1.1.158), encoded by k141_56562_26369_27262.
- ATP + L-Alanine + UDP-MurNAc → Phosphate + H+ + ADP + UDP-N-acetylmuramoyl-L-alanine in the cytosol. UDP-N-acetylmuramate:L-alanine ligase (ADP-forming) (EC 6.3.2.8), encoded by k141_74348_588_1871.
- H+ + NADPH + UDP-N-acetylglucosamine enolpyruvate → NADP + UDP-MurNAc in the cytosol. UDP-N-acetylmuramate:NADP+ oxidoreductase (EC 1.3.1.98, 1.1.1.158), encoded by k141_56562_26369_27262.
- ATP + 2 D-Alanine → Phosphate + H+ + ADP + Ala-Ala in the cytosol. D-AlanineD-Alanine ligase (ADP-forming) (EC 6.3.2.4), encoded by k141_8405_8325_9428.
- ATP + UDP-N-acetylmuramoyl-L-alanyl-D-glutamate + meso-2,6-Diaminopimelate → Phosphate + H+ + ADP + UDP-N-acetylmuramoyl-L-alanyl-D-gamma-glutamyl-meso-2-6-diaminopimelate in the cytosol. UDP-N-acetylmuramoyl-L-alanyl-D-glutamate:(L)-meso-2,6-diaminoheptanedioate gamma-ligase (ADP-forming) (EC 6.3.2.13), encoded by k141_68151_12899_14248.

Genes: k141_15270_51905_50670, k141_8405_8325_9428, k141_68151_12899_14248, k141_56562_26369_27262, k141_74348_588_1871